One subsystem of CD196_heme (qBioTurin/EpiCell_CDifficile), a genome-scale metabolic model of Clostridioides difficile CD196: 6 reactions and 5 genes.
The model file names no subsystems; reactions are grouped by the subsystem or pathway that their identifiers have in BiGG, VMH, KEGG or MetaCyc, so a group may be only a fragment of its pathway.

- 4-hydroxy-2-oxoglutarate(2-) <-> pyruvate + glyoxylate in the cytosol. 2-dehydro-3-deoxy-phosphogluconate aldolase (EC 4.1.3.16, 4.1.3.42), encoded by (645462.11.peg.3678 or 645462.11.peg.3664) and 645462.11.peg.3664.
- Nicotinamide adenine dinucleotide + Water + glyoxylate -> 2 proton + Nicotinamide adenine dinucleotide - reduced + oxalate(2-) in the cytosol. glyoxylate oxidase, encoded by 645462.11.peg.2199.
- Nicotinamide adenine dinucleotide + glycolate <-> proton + Nicotinamide adenine dinucleotide - reduced + glyoxylate in the cytosol. Glycolate dehydrogenase (NAD), no gene assigned.
- carbon dioxide + glycolaldehyde -> proton + 3-hydroxypyruvate in the cytosol. Glycoaldehyde:CO2 ligase, no gene assigned.
- O2 + glycolate -> glyoxylate + Hydrogen peroxide in the cytosol. Glycolate oxidase (EC 1.1.3.15), encoded by 645462.11.peg.1082.
- proton + Nicotinamide adenine dinucleotide phosphate - reduced + 2-Hydroxy-3-oxopropanoate -> Nicotinamide adenine dinucleotide phosphate + D-glycerate in the cytosol. tartronate semialdehyde reductase, NADP, encoded by 645462.11.peg.2813.

Subsystem: Glyoxylate and dicarboxylate metabolism